One subsystem of NtH1_transposed_filled_constrained (YahyaFarooqi/AntiGEM), a genome-scale metabolic model of Bacillus subtilis subsp. subtilis str. 168: 7 reactions and 6 genes.
The model file names no subsystems; reactions are grouped by the subsystem or pathway that their identifiers have in BiGG, VMH, KEGG or MetaCyc, so a group may be only a fragment of its pathway.

- S-Adenosyl-L-methionine + Cytosine ⇌ 5-Methylcytosine + S-Adenosyl-L-homocysteine + H+ in the cytosol. Cytosine 5 methyltransferase (EC 2.1.1.37), encoded by mtbP [BSU20250].
- L-Homoserine + Succinyl-CoA ⇌ CoA + O-Succinyl-L-homoserine in the cytosol. Homoserine O-succinyltransferase (EC 2.3.1.46), encoded by metAA [BSU21910].
- Hydrogen sulfide + O-Succinyl-L-homoserine → L-Homocysteine + Succinate in the cytosol. O succinylhomoserine lyase  H2S (EC 2.5.1.48, 2.5.1.-), encoded by metI [BSU11870].
- L-Homocysteine + L-Serine → L-Cystathionine + H2O in the cytosol. Cystathionine beta synthase (EC 4.2.1.22), encoded by mccA [BSU27260].
- L-Cystathionine + H2O → 2-Oxobutanoate + L-Cysteine + Ammonium in the cytosol. Cystathionine g lyase (EC 4.4.1.1), encoded by mccB [BSU27250].
- 5-Methyltetrahydrofolate + L-Homocysteine → H+ + L-Methionine + 5,6,7,8-Tetrahydrofolate in the cytosol. Methionine synthase (EC 2.1.1.13), encoded by metE [BSU13180].
- H2O + O-Succinyl-L-homoserine → 2-Oxobutanoate + H+ + Ammonium + Succinate in the cytosol. O succinylhomoserine lyase  elimination   reversible (EC 4.2.99.9, 2.5.1.48), encoded by metI [BSU11870].

Genes: mccB, mccA, mtbP, metAA, metE, metI

Subsystem: Methionine Metabolism